C_difficile (behzadk/ParaGEM): Citric Acid Cycle
Organism: an organism or community that the file does not name
8 reactions and 5 genes.
The model file names no subsystems; reactions are grouped by the subsystem or pathway that their identifiers have in BiGG, VMH, KEGG or MetaCyc, so a group may be only a fragment of its pathway.

- Citrate <=> Isocitrate in the cytosol. Aconitase (EC 4.2.1.3), encoded by CAJ67667_1.
- Cis-Aconitate + H2O <=> Isocitrate in the cytosol. Aconitase (half-reaction B, Isocitrate hydro-lyase) (EC 4.2.1.3), encoded by CAJ67667_1.
- Isocitrate + NADP+ <=> 2-Oxoglutarate + CO2 + NADPH in the cytosol. Isocitrate dehydrogenase (NADP) (EC 1.1.1.42), no gene assigned.
- Citrate <=> Cis-Aconitate + H2O in the cytosol. Aconitase (half-reaction A, Citrate hydro-lyase) (EC 4.2.1.3), encoded by CAJ67667_1.
- Fumarate + H2O <=> L-Malate in the cytosol. Fumarase (EC 4.2.1.2), encoded by CAJ67844_1 and CAJ67845_1.
- L-Malate + NAD+ <=> H+ + NADH + Oxaloacetate in the cytosol. Malate dehydrogenase (EC 1.1.1.37), encoded by CAJ69872_1.
- FADH2 + Fumarate => FAD + Succinate in the cytosol. Succinate dehydrogenase (EC 1.3.5.1), encoded by CAJ69595_1.
- 2-Demethylmenaquinol 8 + Fumarate => 2-Demethylmenaquinone 8 + Succinate in the cytosol. Fumarate reductase (EC 1.3.99.1), no gene assigned.

Genes: CAJ67667_1, CAJ67844_1, CAJ67845_1, CAJ69872_1, CAJ69595_1